One subsystem of KBase model GCF_000284035.1, a genome-scale metabolic model of Nocardia cyriacigeorgica GUH-2: 14 reactions and 22 genes.
The model file names no subsystems; reactions are grouped by the subsystem or pathway that their identifiers have in BiGG, VMH, KEGG or MetaCyc, so a group may be only a fragment of its pathway.

- H2O + O2 + L-Aspartate → NH3 + H2O2 + Oxaloacetate in the cytosol. L-Aspartic acid:oxygen oxidoreductase (deaminating) (EC 1.4.3.16, 1.4.3.2), encoded by NOCYR_RS09865. KEGG R00357.
- 2-Oxoglutarate + L-Aspartate ⇌ L-Glutamate + Oxaloacetate in the cytosol. L-Aspartate:2-oxoglutarate aminotransferase (EC 2.6.1.1), encoded by NOCYR_RS16235 and NOCYR_RS11225. KEGG R00355.
- L-Glutamine + D-fructose-6-phosphate ⇌ L-Glutamate + D-Glucosamine phosphate in the cytosol. L-glutamine:D-fructose-6-phosphate isomerase (deaminating) (EC 2.6.1.16), encoded by NOCYR_RS04710. KEGG R00768.
- 2 H2O + NAD + 1-Pyrroline-5-carboxylate ⇌ NADH + L-Glutamate + H+ in the cytosol. (S)-1-pyrroline-5-carboxylate:NAD+ oxidoreductase (EC 1.5.1.12), encoded by NOCYR_RS22450. KEGG R00707.
- H2O + NAD + L-Glutamate ⇌ NADH + NH3 + 2-Oxoglutarate + H+ in the cytosol. L-Glutamate:NAD+ oxidoreductase (deaminating) (EC 1.4.1.2, 1.4.1.3, 1.4.1.4), encoded by (NOCYR_RS01050 and NOCYR_RS06615 and NOCYR_RS06940) or NOCYR_RS13465. KEGG R00243.
- 2-Oxoglutarate + GABA ⇌ L-Glutamate + 4-Oxobutanoate in the cytosol. 4-Aminobutanoate:2-oxoglutarate aminotransferase (EC 2.6.1.19), encoded by NOCYR_RS18785. KEGG R01648.
- ATP + NH3 + L-Glutamate → ADP + Phosphate + L-Glutamine + H+ in the cytosol. L-Glutamate:ammonia ligase (ADP-forming) (EC 6.3.1.2), encoded by NOCYR_RS08660 and NOCYR_RS08720. KEGG R00253.
- H2O + ATP + L-Aspartate + L-Glutamine → PPi + AMP + L-Glutamate + 2 H+ + L-Asparagine in the cytosol. L-aspartate:L-glutamine amido-ligase (AMP-forming) (EC 6.3.5.4), encoded by NOCYR_RS01780 and NOCYR_RS25470. KEGG R00578.
- H2O + NADP + L-Glutamate ⇌ NADPH + NH3 + 2-Oxoglutarate + H+ in the cytosol. L-Glutamate:NADP+ oxidoreductase (deaminating) (EC 1.4.1.3, 1.4.1.4), encoded by NOCYR_RS13465 and NOCYR_RS13970. KEGG R00248.
- NADP + 2 L-Glutamate ⇌ NADPH + 2-Oxoglutarate + L-Glutamine + H+ in the cytosol. L-Glutamate:NADP+ oxidoreductase (transaminating) (EC 1.4.1.13), encoded by NOCYR_RS17025 and NOCYR_RS00240 and NOCYR_RS00245. KEGG R00114.
- H2O + L-Glutamine → NH3 + L-Glutamate in the cytosol. L-Glutamine amidohydrolase (EC 3.5.1.2, 3.5.1.38, 6.3.5.4), encoded by NOCYR_RS21100. KEGG R00256.
- H2O + NAD + L-Alanine ⇌ NADH + NH3 + Pyruvate + H+ in the cytosol. L-Alanine:NAD+ oxidoreductase (deaminating) (EC 1.4.1.1), encoded by NOCYR_RS08420. KEGG R00396.
- ATP + L-Aspartate + Citrulline ⇌ PPi + AMP + 2 H+ + L-Argininosuccinate in the cytosol. L-Citrulline:L-aspartate ligase (AMP-forming) (EC 6.3.4.5), encoded by NOCYR_RS10810. KEGG R01954.
- L-Argininosuccinate ⇌ L-Arginine + Fumarate in the cytosol. 2-(Nomega-L-arginino)succinate arginine-lyase (fumarate-forming) (EC 4.3.2.1), encoded by NOCYR_RS10815. KEGG R01086.

Subsystem: Alanine, aspartate and glutamate metabolism